1316411.3 (emmamglass/Bacterial_Pathogens_GENRE_Database): Nitrotoluene degradation
Organism: Streptococcus sp. HSISS2
3 reactions and 1 gene.
The model file names no subsystems; reactions are grouped by the subsystem or pathway that their identifiers have in BiGG, VMH, KEGG or MetaCyc, so a group may be only a fragment of its pathway.

1. rxn07804, EC 1.-.-.-
   Trinitrotoluene + 2 NADPH + 2 H+ <-> 4-Hydroxylamino-2,6-dinitrotoluene + H2O + 2 NADP  (cytosol)
   Genes: mab:MAB_3310c

2. rxn07807, EC 1.-.-.-
   2 NADH + 2 H+ + Trinitrotoluene <-> 2 NAD + H2O + 4-Hydroxylamino-2,6-dinitrotoluene  (cytosol)
   Genes: mab:MAB_3310c

3. rxn07832, EC 1.-.-.-
   2 NADH + 2 H+ + Trinitrotoluene <-> 2-Hydroxylamino-4,6-dinitrotoluene + H2O + 2 NAD  (cytosol)
   Genes: mab:MAB_3310c